A KEGG organism pathway
Organism: Buchnera aphidicola JF98 (Acyrthosiphon pisum) (Prokaryotes > Bacteria > Enterobacteria > Buchnera) (part 2 of 2)
The steps and any description are KEGG's general ones. This genome's genes are matched to them by orthology.

## Further reactions
* 1-(5'-Phosphoribosyl)-5-amino-4-imidazolecarboxamide <=> 1-(5'-Phosphoribosyl)-5-formamido-4-imidazolecarboxamide. 10-Formyltetrahydrofolate + 1-(5'-Phosphoribosyl)-5-amino-4-imidazolecarboxamide <=> Tetrahydrofolate + 1-(5'-Phosphoribosyl)-5-formamido-4-imidazolecarboxamide (R04560, EC 2.1.2.3). Catalysed by phosphoribosylaminoimidazolecarboxamide formyltransferase / IMP cyclohydrolase: purH (CWU_00170).
* 1-(5'-Phosphoribosyl)-5-formamido-4-imidazolecarboxamide <=> IMP. IMP + H2O <=> 1-(5'-Phosphoribosyl)-5-formamido-4-imidazolecarboxamide (R01127, EC 3.5.4.10). Catalysed by phosphoribosylaminoimidazolecarboxamide formyltransferase / IMP cyclohydrolase: purH.
* Pyruvate <=> (S)-2-Acetolactate. (S)-2-Acetolactate + CO2 <=> 2 Pyruvate (R00226, EC 2.2.1.6). Catalysed by acetolactate synthase I/III small subunit: CWU_01470.
* (S)-2-Acetolactate <=> 3-Hydroxy-3-methyl-2-oxobutanoic acid (R05071, EC 1.1.1.86). Catalysed by ketol-acid reductoisomerase: CWU_03845.
* 3-Hydroxy-3-methyl-2-oxobutanoic acid => (R)-2,3-Dihydroxy-3-methylbutanoate. (R)-2,3-Dihydroxy-3-methylbutanoate + NADP+ <=> 3-Hydroxy-3-methyl-2-oxobutanoic acid + NADPH + H+ (R04440, EC 1.1.1.86). Catalysed by ketol-acid reductoisomerase: CWU_03845.
* (S)-2-Acetolactate => (R)-2,3-Dihydroxy-3-methylbutanoate. (R)-2,3-Dihydroxy-3-methylbutanoate + NADP+ <=> (S)-2-Acetolactate + NADPH + H+ (R04439, EC 1.1.1.86). Catalysed by ketol-acid reductoisomerase: CWU_03845.
* 2-Oxobutanoate <=> (S)-2-Aceto-2-hydroxybutanoate. Pyruvate + 2-Oxobutanoate <=> (S)-2-Aceto-2-hydroxybutanoate + CO2 (R08648, EC 2.2.1.6). Catalysed by acetolactate synthase I/III small subunit: CWU_01470.
* (S)-2-Aceto-2-hydroxybutanoate <=> (R)-3-Hydroxy-3-methyl-2-oxopentanoate (R05069, EC 1.1.1.86). Catalysed by ketol-acid reductoisomerase: CWU_03845.
* (R)-3-Hydroxy-3-methyl-2-oxopentanoate => (R)-2,3-Dihydroxy-3-methylpentanoate. (R)-2,3-Dihydroxy-3-methylpentanoate + NADP+ <=> (R)-3-Hydroxy-3-methyl-2-oxopentanoate + NADPH + H+ (R05068, EC 1.1.1.86). Catalysed by ketol-acid reductoisomerase: CWU_03845.
* Glycine <=> L-Serine. 5,10-Methylenetetrahydrofolate + Glycine + H2O <=> Tetrahydrofolate + L-Serine (R00945, EC 2.1.2.1). Catalysed by glycine hydroxymethyltransferase: glyA (CWU_01885).
* Glycine <=> Ammonia. Glycine + Tetrahydrofolate + NAD+ <=> 5,10-Methylenetetrahydrofolate + Ammonia + CO2 + NADH + H+ (R01221, EC 1.4.1.27). Catalysed by dihydrolipoyl dehydrogenase: CWU_01325.
* Guanosine <=> alpha-D-Ribose 1-phosphate. Guanosine + Orthophosphate <=> Guanine + alpha-D-Ribose 1-phosphate (R02147, EC 2.4.2.1). Catalysed by purine-nucleoside phosphorylase: deoD (CWU_03500).
* Thiamin monophosphate <=> Thiamin diphosphate. ATP + Thiamin monophosphate <=> ADP + Thiamin diphosphate (R00617, EC 2.7.4.16). Catalysed by thiamine-monophosphate kinase: CWU_03020.
* L-Aspartate 4-semialdehyde <=> (2S,4S)-4-Hydroxy-2,3,4,5-tetrahydrodipicolinate. L-Aspartate 4-semialdehyde + Pyruvate <=> (2S,4S)-4-Hydroxy-2,3,4,5-tetrahydrodipicolinate + H2O (R10147, EC 4.3.3.7). Catalysed by 4-hydroxy-tetrahydrodipicolinate synthase: CWU_00590.
* (2S,4S)-4-Hydroxy-2,3,4,5-tetrahydrodipicolinate <=> 2,3,4,5-Tetrahydrodipicolinate. 2,3,4,5-Tetrahydrodipicolinate + NAD+ + H2O <=> (2S,4S)-4-Hydroxy-2,3,4,5-tetrahydrodipicolinate + NADH + H+ (R04198, EC 1.17.1.8). Catalysed by 4-hydroxy-tetrahydrodipicolinate reductase: CWU_00945.
* (2S,4S)-4-Hydroxy-2,3,4,5-tetrahydrodipicolinate <=> 2,3,4,5-Tetrahydrodipicolinate. 2,3,4,5-Tetrahydrodipicolinate + NADP+ + H2O <=> (2S,4S)-4-Hydroxy-2,3,4,5-tetrahydrodipicolinate + NADPH + H+ (R04199, EC 1.17.1.8). Catalysed by 4-hydroxy-tetrahydrodipicolinate reductase: CWU_00945.
* LL-2,6-Diaminoheptanedioate <=> meso-2,6-Diaminoheptanedioate (R02735, EC 5.1.1.7). Catalysed by diaminopimelate epimerase: dapF (CWU_03800).
* N-Succinyl-LL-2,6-diaminoheptanedioate <=> LL-2,6-Diaminoheptanedioate. N-Succinyl-LL-2,6-diaminoheptanedioate + H2O <=> Succinate + LL-2,6-Diaminoheptanedioate (R02734, EC 3.5.1.18). Catalysed by succinyl-diaminopimelate desuccinylase: CWU_00580.
* L-Homocysteine <=> L-Methionine. 5-Methyltetrahydropteroyltri-L-glutamate + L-Homocysteine <=> Tetrahydropteroyltri-L-glutamate + L-Methionine (R04405, EC 2.1.1.14). Catalysed by 5-methyltetrahydropteroyltriglutamate--homocysteine methyltransferase: CWU_00165.
* Nicotinate D-ribonucleotide <=> Deamino-NAD+. ATP + Nicotinate D-ribonucleotide <=> Diphosphate + Deamino-NAD+ (R03005, EC 2.7.7.18). Catalysed by nicotinate-nucleotide adenylyltransferase: CWU_02915.
* Deamino-NAD+ <=> NAD+. ATP + Deamino-NAD+ + Ammonia <=> AMP + Diphosphate + NAD+ (R00189, EC 6.3.1.5). Catalysed by NAD+ synthase: nadE (CWU_01130).
* ADP <=> dADP. dADP + Thioredoxin disulfide + H2O <=> Thioredoxin + ADP (R02017, EC 1.17.4.1). Catalysed by ribonucleoside-diphosphate reductase beta chain: nrdB.
* GDP <=> dGDP. dGDP + Thioredoxin disulfide + H2O <=> GDP + Thioredoxin (R02019, EC 1.17.4.1). Catalysed by ribonucleoside-diphosphate reductase beta chain: nrdB.
* CDP <=> dCDP. dCDP + Thioredoxin disulfide + H2O <=> Thioredoxin + CDP (R02024, EC 1.17.4.1). Catalysed by ribonucleoside-diphosphate reductase beta chain: nrdB.
* Enzyme N6-(dihydrolipoyl)lysine <=> Enzyme N6-(lipoyl)lysine. Enzyme N6-(dihydrolipoyl)lysine + NAD+ <=> Enzyme N6-(lipoyl)lysine + NADH + H+ (R07618, EC 1.8.1.4). Catalysed by dihydrolipoyl dehydrogenase: CWU_01325.
* Indoleglycerol phosphate <=> Indole. Indoleglycerol phosphate <=> Indole + D-Glyceraldehyde 3-phosphate (R02340, EC 4.2.1.20). Catalysed by tryptophan synthase beta chain: CWU_01820.
* 3-Methyl-2-oxobutanoic acid <=> 2-Dehydropantoate. 5,10-Methylenetetrahydrofolate + 3-Methyl-2-oxobutanoic acid + H2O <=> Tetrahydrofolate + 2-Dehydropantoate (R01226, EC 2.1.2.11). Catalysed by 3-methyl-2-oxobutanoate hydroxymethyltransferase: panB (CWU_01275).
* Pantetheine 4'-phosphate <=> Dephospho-CoA. ATP + Pantetheine 4'-phosphate <=> Diphosphate + Dephospho-CoA (R03035, EC 2.7.7.3). Catalysed by pantetheine-phosphate adenylyltransferase: coaD (CWU_03760).
* 3-Dehydroquinate <=> 3-Dehydroshikimate. 3-Dehydroquinate <=> 3-Dehydroshikimate + H2O (R03084, EC 4.2.1.10). Catalysed by 3-dehydroquinate dehydratase II: CWU_02600.
* 3-Dehydroshikimate <=> Shikimate. Shikimate + NADP+ <=> 3-Dehydroshikimate + NADPH + H+ (R02413, EC 1.1.1.25). Catalysed by shikimate dehydrogenase: aroE (CWU_03230).
* Shikimate <=> Shikimate 3-phosphate. ATP + Shikimate <=> ADP + Shikimate 3-phosphate (R02412, EC 2.7.1.71). Catalysed by shikimate kinase: aroK (CWU_03495).
* Acetate <=> Acetyl phosphate. ATP + Acetate <=> ADP + Acetyl phosphate (R00315, EC 2.7.2.1). Catalysed by acetate kinase: CWU_01135.
* 5,10-Methylenetetrahydrofolate <=> 5-Methyltetrahydrofolate. 5-Methyltetrahydrofolate + NAD+ <=> 5,10-Methylenetetrahydrofolate + NADH + H+ (R07168, EC 1.5.1.54). Catalysed by methylenetetrahydrofolate reductase (NADH): metF (CWU_00255).
* Inosine <=> Hypoxanthine. Inosine + Orthophosphate <=> Hypoxanthine + alpha-D-Ribose 1-phosphate (R01863, EC 2.4.2.1). Catalysed by purine-nucleoside phosphorylase: deoD.
* UDP-N-acetyl-alpha-D-glucosamine <=> UDP-N-acetyl-3-(1-carboxyvinyl)-D-glucosamine. Phosphoenolpyruvate + UDP-N-acetyl-alpha-D-glucosamine <=> UDP-N-acetyl-3-(1-carboxyvinyl)-D-glucosamine + Orthophosphate (R00660, EC 2.5.1.7). Catalysed by UDP-N-acetylglucosamine 1-carboxyvinyltransferase: CWU_02520.
* Anthranilate <=> N-(5-Phospho-D-ribosyl)anthranilate. N-(5-Phospho-D-ribosyl)anthranilate + Diphosphate <=> Anthranilate + 5-Phospho-alpha-D-ribose 1-diphosphate (R01073, EC 2.4.2.18). Catalysed by anthranilate phosphoribosyltransferase: trpD (CWU_01830).
* N-(5-Phospho-D-ribosyl)anthranilate <=> 1-(2-Carboxyphenylamino)-1-deoxy-D-ribulose 5-phosphate (R03509, EC 5.3.1.24). Catalysed by indole-3-glycerol phosphate synthase / phosphoribosylanthranilate isomerase: CWU_01825.
* 1-(2-Carboxyphenylamino)-1-deoxy-D-ribulose 5-phosphate <=> Indoleglycerol phosphate. 1-(2-Carboxyphenylamino)-1-deoxy-D-ribulose 5-phosphate <=> Indoleglycerol phosphate + CO2 + H2O (R03508, EC 4.1.1.48). Catalysed by indole-3-glycerol phosphate synthase / phosphoribosylanthranilate isomerase: CWU_01825.
* Indoleglycerol phosphate <=> L-Tryptophan. L-Serine + Indoleglycerol phosphate <=> L-Tryptophan + D-Glyceraldehyde 3-phosphate + H2O (R02722, EC 4.2.1.20). Catalysed by tryptophan synthase beta chain: CWU_01820.
* N-Acetylornithine <=> L-Ornithine. N-Acetylornithine + H2O <=> Acetate + L-Ornithine (R00669, EC 3.5.1.16). Catalysed by acetylornithine deacetylase: CWU_00260.
* Sedoheptulose 7-phosphate <=> D-glycero-beta-D-manno-Heptose 7-phosphate (R05645, EC 5.3.1.28). Catalysed by D-sedoheptulose 7-phosphate isomerase: gmhA (CWU_01645).
* L-Tyrosine <=> 3-(4-Hydroxyphenyl)pyruvate. L-Tyrosine + 2-Oxoglutarate <=> 3-(4-Hydroxyphenyl)pyruvate + L-Glutamate (R00734, EC 2.6.1.9). Catalysed by histidinol-phosphate aminotransferase: CWU_00630.
* (R)-Pantoate + beta-Alanine <=> Pantothenate. ATP + (R)-Pantoate + beta-Alanine <=> AMP + Diphosphate + Pantothenate (R02473, EC 6.3.2.1). Catalysed by pantoate--beta-alanine ligase: panC (CWU_01270).
* O-Phospho-L-homoserine <=> L-Threonine. O-Phospho-L-homoserine + H2O <=> L-Threonine + Orthophosphate (R01466, EC 4.2.3.1). Catalysed by threonine synthase: CWU_01240.
* Dephospho-CoA <=> CoA. ATP + Dephospho-CoA <=> ADP + CoA (R00130, EC 2.7.1.24). Catalysed by dephospho-CoA kinase: CWU_01300.
* 8-Amino-7-(carboxyamino)nonanoate <=> Dethiobiotin. 8-Amino-7-(carboxyamino)nonanoate + ATP <=> Dethiobiotin + ADP + Orthophosphate (R12934, EC 6.3.3.3). Catalysed by dethiobiotin synthetase: CWU_01890.
* GMP <=> GDP. ATP + GMP <=> ADP + GDP (R00332, EC 2.7.4.8). Catalysed by guanylate kinase: gmk (CWU_02820).
* UTP <=> CTP. ATP + UTP + Ammonia <=> ADP + Orthophosphate + CTP (R00571, EC 6.3.4.2). Catalysed by CTP synthase: pyrG (CWU_02685).
* UTP <=> CTP. ATP + UTP + L-Glutamine + H2O <=> ADP + Orthophosphate + CTP + L-Glutamate (R00573, EC 6.3.4.2). Catalysed by CTP synthase: pyrG.
* 1D-myo-Inositol 3-phosphate <=> myo-Inositol. 1D-myo-Inositol 3-phosphate + H2O <=> myo-Inositol + Orthophosphate (R01187, EC 3.1.3.25). Catalysed by myo-inositol-1(or 4)-monophosphatase: CWU_01860.
* Sulfate <=> Adenylyl sulfate. ATP + Sulfate <=> Diphosphate + Adenylyl sulfate (R00529, EC 2.7.7.4). Catalysed by sulfate adenylyltransferase subunit 2: CWU_02745.
* Adenylyl sulfate <=> 3'-Phosphoadenylyl sulfate. ATP + Adenylyl sulfate <=> ADP + 3'-Phosphoadenylyl sulfate (R00509, EC 2.7.1.25). Catalysed by adenylylsulfate kinase: CWU_02730.
* 3'-Phosphoadenylyl sulfate <=> Sulfite. Thioredoxin + 3'-Phosphoadenylyl sulfate <=> Thioredoxin disulfide + Sulfite + Adenosine 3',5'-bisphosphate (R02021, EC 1.8.4.8). Catalysed by phosphoadenosine phosphosulfate reductase: CWU_02760.
* Sulfite <=> Hydrogen sulfide. Hydrogen sulfide + 3 NADP+ + 3 H2O <=> Sulfite + 3 NADPH + 3 H+ (R00858, EC 1.8.1.2). Catalysed by sulfite reductase (NADPH) hemoprotein beta-component: CWU_02770.
* Dihydrolipoylprotein <=> Lipoylprotein. Dihydrolipoylprotein + NAD+ <=> Lipoylprotein + NADH + H+ (R03815, EC 1.8.1.4). Catalysed by dihydrolipoyl dehydrogenase: CWU_01325.
* Sedoheptulose 7-phosphate <=> D-glycero-alpha-D-manno-Heptose 7-phosphate (R09769, EC 5.3.1.28). Catalysed by D-sedoheptulose 7-phosphate isomerase: gmhA.
* Chorismate <=> Prephenate (R01715, EC 5.4.99.5). Catalysed by chorismate mutase / prephenate dehydratase: CWU_02550.
* Prephenate <=> Phenylpyruvate. Prephenate <=> Phenylpyruvate + H2O + CO2 (R01373, EC 4.2.1.51). Catalysed by chorismate mutase / prephenate dehydratase: CWU_02550.
* Phenylpyruvate <=> L-Phenylalanine. L-Phenylalanine + 2-Oxoglutarate <=> Phenylpyruvate + L-Glutamate (R00694, EC 2.6.1.9). Catalysed by histidinol-phosphate aminotransferase: CWU_00630.
* L-Arogenate <=> L-Phenylalanine. L-Arogenate <=> L-Phenylalanine + H2O + CO2 (R00691, EC 4.2.1.51). Catalysed by chorismate mutase / prephenate dehydratase: CWU_02550.
* gamma-L-Glutamyl-L-cysteine <=> Glutathione. ATP + gamma-L-Glutamyl-L-cysteine + Glycine <=> ADP + Orthophosphate + Glutathione (R00497, EC 6.3.2.3). Catalysed by glutathione synthase: CWU_03545.
* Ubiquinone + NADH + H+ => Ubiquinol + NAD+. Ubiquinone + NADH + H+ + 4 H+ <=> Ubiquinol + NAD+ + 4 H+ (R11945, EC 7.1.1.2). Catalysed by NADH-quinone oxidoreductase subunit A: CWU_01000; NADH-quinone oxidoreductase subunit B: CWU_01005; NADH-quinone oxidoreductase subunit G: CWU_01040; NADH-quinone oxidoreductase subunit H: CWU_01045; NADH-quinone oxidoreductase subunit I: CWU_01050; NADH-quinone oxidoreductase subunit J: CWU_01055; NADH-quinone oxidoreductase subunit K: CWU_01060; NADH-quinone oxidoreductase subunit L: CWU_01065; NADH-quinone oxidoreductase subunit N: CWU_01080; NADH-quinone oxidoreductase subunit C/D: CWU_01010.
* D-Ribose 5-phosphate <=> 5-Phospho-alpha-D-ribose 1-diphosphate. ATP + D-Ribose 5-phosphate <=> AMP + 5-Phospho-alpha-D-ribose 1-diphosphate (R01049, EC 2.7.6.1). Catalysed by ribose-phosphate pyrophosphokinase: CWU_01100.
* 2-Oxoadipate <=> Glutaryl-CoA. 2-Oxoadipate + CoA + NAD+ <=> Glutaryl-CoA + CO2 + NADH + H+ (R01933, EC 1.2.1.-). Catalysed by dihydrolipoyl dehydrogenase: CWU_01325; 2-oxoglutarate dehydrogenase E2 component (dihydrolipoamide succinyltransferase): CWU_01960.
* Malonyl-[acyl-carrier protein] + Hexadecanoyl-[acp] <=> 3-Oxostearoyl-[acp]. Hexadecanoyl-[acp] + Malonyl-[acyl-carrier protein] <=> 3-Oxostearoyl-[acp] + Acyl-carrier protein + CO2 (R07762, EC 2.3.1.41). Catalysed by 3-oxoacyl-[acyl-carrier-protein] synthase I: CWU_00560.
* 3-Oxostearoyl-[acp] <=> (3R)-3-Hydroxyoctadecanoyl-[acyl-carrier protein]. 3-Oxostearoyl-[acp] + NADPH + H+ <=> (3R)-3-Hydroxyoctadecanoyl-[acyl-carrier protein] + NADP+ (R07763, EC 1.1.1.100). Catalysed by 3-oxoacyl-[acyl-carrier protein] reductase: CWU_02285.
* (3R)-3-Hydroxyoctadecanoyl-[acyl-carrier protein] <=> (2E)-Octadecenoyl-[acp]. (3R)-3-Hydroxyoctadecanoyl-[acyl-carrier protein] <=> (2E)-Octadecenoyl-[acp] + H2O (R07764, EC 2.3.1.-, 4.2.1.-). Catalysed by 3-hydroxyacyl-[acyl-carrier-protein] dehydratase: fabZ.
* (2E)-Octadecenoyl-[acp] <=> Octadecanoyl-[acyl-carrier protein]. (2E)-Octadecenoyl-[acp] + NADH + H+ <=> Octadecanoyl-[acyl-carrier protein] + NAD+ (R07765, EC 1.3.1.9). Catalysed by enoyl-[acyl-carrier protein] reductase I: CWU_01735.
* CoA <=> Acyl-carrier protein. CoA + Apo-[acyl-carrier protein] <=> Adenosine 3',5'-bisphosphate + Acyl-carrier protein (R01625, EC 2.7.8.7). Catalysed by holo-[acyl-carrier protein] synthase: CWU_01675.
* L-Glutamate <=> D-Glutamate (R00260, EC 5.1.1.3). Catalysed by glutamate racemase: CWU_03580.
* Pyruvate <=> Acetyl-CoA. Pyruvate + CoA + NAD+ <=> Acetyl-CoA + CO2 + NADH + H+ (R00209, EC 1.2.1.104). Catalysed by dihydrolipoyl dehydrogenase: CWU_01325; pyruvate dehydrogenase E2 component (dihydrolipoyllysine-residue acetyltransferase): CWU_01320.
* L-Cysteine + [Enzyme]-cysteine <=> [Enzyme]-S-sulfanylcysteine. [Enzyme]-cysteine + L-Cysteine <=> [Enzyme]-S-sulfanylcysteine + L-Alanine (R07460, EC 2.8.1.7). Catalysed by cysteine desulfurase: CWU_03860.
* Phosphoenolpyruvate <=> Pyruvate. Nucleoside triphosphate + Pyruvate <=> NDP + Phosphoenolpyruvate (R02320, EC 2.7.1.40). Catalysed by pyruvate kinase: CWU_02085.
* 2-Oxoglutarate <=> Succinyl-CoA. 2-Oxoglutarate + CoA + NAD+ <=> Succinyl-CoA + CO2 + NADH + H+ (R08549, EC 1.2.1.105). Catalysed by 2-oxoglutarate dehydrogenase E1 component: sucA (CWU_01955); dihydrolipoyl dehydrogenase: CWU_01325; 2-oxoglutarate dehydrogenase E2 component (dihydrolipoamide succinyltransferase): CWU_01960.
* GDP <=> GTP. GTP + Pyruvate <=> GDP + Phosphoenolpyruvate (R00430, EC 2.7.1.40). Catalysed by pyruvate kinase: CWU_02085.
* Guanine <=> GMP. GMP + Diphosphate <=> Guanine + 5-Phospho-alpha-D-ribose 1-diphosphate (R01229, EC 2.4.2.22, 2.4.2.8). Catalysed by hypoxanthine phosphoribosyltransferase: CWU_01265; xanthine phosphoribosyltransferase: CWU_01650.
* Xanthine <=> Xanthosine 5'-phosphate. Xanthosine 5'-phosphate + Diphosphate <=> Xanthine + 5-Phospho-alpha-D-ribose 1-diphosphate (R02142, EC 2.4.2.22, 2.4.2.8). Catalysed by hypoxanthine phosphoribosyltransferase: CWU_01265; xanthine phosphoribosyltransferase: CWU_01650.
* Xanthosine <=> Xanthine. Xanthosine + Orthophosphate <=> Xanthine + alpha-D-Ribose 1-phosphate (R02297, EC 2.4.2.1). Catalysed by purine-nucleoside phosphorylase: deoD.
* Deoxyguanosine <=> Guanine. Deoxyguanosine + Orthophosphate <=> Guanine + 2-Deoxy-D-ribose 1-phosphate (R01969, EC 2.4.2.1). Catalysed by purine-nucleoside phosphorylase: deoD.
* Dihydrofolate <=> Folate. Dihydrofolate + NAD+ <=> Folate + NADH + H+ (R02235, EC 1.5.1.3). Catalysed by dihydrofolate reductase: CWU_00915.
* Folate <=> Tetrahydrofolate. Tetrahydrofolate + 2 NAD+ <=> Folate + 2 NADH + 2 H+ (R00937, EC 1.5.1.3). Catalysed by dihydrofolate reductase: CWU_00915.
* Tetrahydrofolate <=> 10-Formyltetrahydrofolate. L-Methionyl-tRNA + 10-Formyltetrahydrofolate <=> Tetrahydrofolate + N-Formylmethionyl-tRNA (R03940, EC 2.1.2.9). Catalysed by methionyl-tRNA formyltransferase: CWU_03255.
* Folate <=> Tetrahydrofolate. Tetrahydrofolate + 2 NADP+ <=> Folate + 2 NADPH + 2 H+ (R00940, EC 1.5.1.3). Catalysed by dihydrofolate reductase: CWU_00915.
* Dihydrofolate <=> Folate. Dihydrofolate + NADP+ <=> Folate + NADPH + H+ (R02236, EC 1.5.1.3). Catalysed by dihydrofolate reductase: CWU_00915.
* P1,P4-Bis(5'-adenosyl)tetraphosphate <=> ADP. P1,P4-Bis(5'-adenosyl)tetraphosphate + H2O <=> 2 ADP (R00125, EC 3.6.1.41). Catalysed by bis(5'-nucleosyl)-tetraphosphatase (symmetrical): apaH (CWU_00910).
* Adenosine <=> Adenine. Adenosine + Orthophosphate <=> Adenine + alpha-D-Ribose 1-phosphate (R01561, EC 2.4.2.1). Catalysed by purine-nucleoside phosphorylase: deoD.
* dATP <=> dADP. dATP + Pyruvate <=> dADP + Phosphoenolpyruvate (R01138, EC 2.7.1.40). Catalysed by pyruvate kinase: CWU_02085.
* dADP <=> dAMP. ATP + dAMP <=> ADP + dADP (R01547, EC 2.7.4.3). Catalysed by adenylate kinase: adk.
* Deoxyadenosine <=> Adenine. Deoxyadenosine + Orthophosphate <=> Adenine + 2-Deoxy-D-ribose 1-phosphate (R02557, EC 2.4.2.1). Catalysed by purine-nucleoside phosphorylase: deoD.
* Hypoxanthine <=> Deoxyinosine. Deoxyinosine + Orthophosphate <=> Hypoxanthine + 2-Deoxy-D-ribose 1-phosphate (R02748, EC 2.4.2.1). Catalysed by purine-nucleoside phosphorylase: deoD.
* IMP <=> Hypoxanthine. IMP + Diphosphate <=> Hypoxanthine + 5-Phospho-alpha-D-ribose 1-diphosphate (R01132, EC 2.4.2.8). Catalysed by hypoxanthine phosphoribosyltransferase: CWU_01265.
* IMP <=> GMP. IMP + Ammonia + NADP+ <=> GMP + NADPH + H+ (R01134, EC 1.7.1.7). Catalysed by GMP reductase: CWU_01305.
* Dimethylallyl diphosphate <=> tRNA containing 6-isopentenyladenosine. Dimethylallyl diphosphate + tRNA adenine <=> Diphosphate + tRNA containing 6-isopentenyladenosine (R01122, EC 2.5.1.75). Catalysed by tRNA dimethylallyltransferase: miaA (CWU_03660).
* alpha-D-Glucose 6-phosphate <=> alpha-D-Glucose. Protein N(pi)-phospho-L-histidine + D-Glucose <=> Protein histidine + alpha-D-Glucose 6-phosphate (R02738, EC 2.7.1.199). Catalysed by sugar PTS system EIIA component: CWU_00370; glucose PTS system EIICB or EIICBA component: CWU_02310.
* CDP <=> CMP. ATP + CMP <=> ADP + CDP (R00512, EC 2.7.4.25). Catalysed by CMP/dCMP kinase: cmk (CWU_02005).
* dCTP <=> dUTP. dCTP + H2O <=> dUTP + Ammonia (R02325, EC 3.5.4.13). Catalysed by dCTP deaminase: dcd (CWU_00675).
* dUDP <=> dUMP. ATP + dUMP <=> ADP + dUDP (R02098, EC 2.7.4.9). Catalysed by dTMP kinase: tmk.
* L-Serine <=> 5,10-Methylenetetrahydromethanopterin. L-Serine + 5,6,7,8-Tetrahydromethanopterin <=> 5,10-Methylenetetrahydromethanopterin + Glycine + H2O (R09099, EC 2.1.2.1). Catalysed by glycine hydroxymethyltransferase: glyA.
* Heme <=> Heme O. Heme + H2O + trans,trans-Farnesyl diphosphate <=> Heme O + Diphosphate (R07411, EC 2.5.1.141). Catalysed by heme o synthase: CWU_03070.
* Thiamin diphosphate <=> Thiamin triphosphate. Thiamin diphosphate + ADP <=> Thiamin triphosphate + AMP (R11319, EC 2.7.4.3). Catalysed by adenylate kinase: adk.
* Inositol 1-phosphate <=> myo-Inositol. Inositol 1-phosphate + H2O <=> myo-Inositol + Orthophosphate (R01185, EC 3.1.3.25). Catalysed by myo-inositol-1(or 4)-monophosphatase: CWU_01860.
* Links Ubiquinol and Ubiquinone. 2 Ubiquinol + Oxygen + 8 H+ <=> 2 Ubiquinone + 2 H2O + 8 H+ (R11335, EC 7.1.1.3). Catalysed by cytochrome o ubiquinol oxidase subunit II: CWU_03100.
* UDP-N-acetylmuramoyl-L-alanyl-D-glutamyl-6-carboxy-L-lysyl-D-alanyl-D-alanine <=> Undecaprenyl-diphospho-N-acetylmuramoyl-L-alanyl-D-glutamyl-meso-2,6-diaminopimeloyl-D-alanyl-D-alanine. UDP-N-acetylmuramoyl-L-alanyl-D-glutamyl-6-carboxy-L-lysyl-D-alanyl-D-alanine + di-trans,poly-cis-Undecaprenyl phosphate <=> UMP + Undecaprenyl-diphospho-N-acetylmuramoyl-L-alanyl-D-glutamyl-meso-2,6-diaminopimeloyl-D-alanyl-D-alanine (R05630, EC 2.7.8.13). Catalysed by phospho-N-acetylmuramoyl-pentapeptide-transferase: mraY (CWU_01415).
* Undecaprenyl-diphospho-N-acetylmuramoyl-L-alanyl-D-glutamyl-meso-2,6-diaminopimeloyl-D-alanyl-D-alanine <=> Undecaprenyl-diphospho-N-acetylmuramoyl-(N-acetylglucosamine)-L-alanyl-D-glutamyl-meso-2,6-diaminopimeloyl-D-alanyl-D-alanine. Undecaprenyl-diphospho-N-acetylmuramoyl-L-alanyl-D-glutamyl-meso-2,6-diaminopimeloyl-D-alanyl-D-alanine + UDP-N-acetyl-alpha-D-glucosamine <=> Undecaprenyl-diphospho-N-acetylmuramoyl-(N-acetylglucosamine)-L-alanyl-D-glutamyl-meso-2,6-diaminopimeloyl-D-alanyl-D-alanine + UDP (R05032, EC 2.4.1.227). Catalysed by UDP-N-acetylglucosamine--N-acetylmuramyl-(pentapeptide) pyrophosphoryl-undecaprenol N-acetylglucosamine transferase: murG (CWU_01395).
* Nicotinate D-ribonucleotide <=> Nicotinate. Nicotinate D-ribonucleotide + Diphosphate + ADP + Orthophosphate <=> Nicotinate + 5-Phospho-alpha-D-ribose 1-diphosphate + ATP + H2O + H+ (R01724, EC 6.3.4.21). Catalysed by nicotinate phosphoribosyltransferase: CWU_02340.
* Nicotinate D-ribonucleoside <=> Nicotinate. Nicotinate D-ribonucleoside + Orthophosphate <=> Nicotinate + alpha-D-Ribose 1-phosphate + H+ (R02295, EC 2.4.2.1). Catalysed by purine-nucleoside phosphorylase: deoD.
* NAD+ <=> NADP+. ATP + NAD+ <=> ADP + NADP+ (R00104, EC 2.7.1.23). Catalysed by NAD+ kinase: ppnK (CWU_01205).
* dGDP <=> dGTP. dGTP + Pyruvate <=> dGDP + Phosphoenolpyruvate (R01858, EC 2.7.1.40). Catalysed by pyruvate kinase: CWU_02085.
* dGDP <=> dGMP. ATP + dGMP <=> ADP + dGDP (R02090, EC 2.7.4.8). Catalysed by guanylate kinase: gmk.
* dCDP <=> dCMP. ATP + dCMP <=> ADP + dCDP (R01665, EC 2.7.4.25). Catalysed by CMP/dCMP kinase: cmk.
* Indole <=> L-Tryptophan. L-Serine + Indole <=> L-Tryptophan + H2O (R00674, EC 4.2.1.20). Catalysed by tryptophan synthase beta chain: CWU_01820.
* O-Phospho-L-serine <=> L-Cysteine. O-Phospho-L-serine + Hydrogen sulfide <=> L-Cysteine + Orthophosphate (R07274, EC 2.5.1.47). Catalysed by cysteine synthase: CWU_00390.
* 7,8-Diaminononanoate <=> 8-Amino-7-(carboxyamino)nonanoate. 7,8-Diaminononanoate + CO2 <=> 8-Amino-7-(carboxyamino)nonanoate (R12933, EC 6.3.3.3). Catalysed by dethiobiotin synthetase: CWU_01890.
* Tetrahydrobiopterin <=> 7,8-Dihydrobiopterin. Tetrahydrobiopterin + NADP+ <=> 7,8-Dihydrobiopterin + NADPH + H+ (R11765, EC 1.5.1.3). Catalysed by dihydrofolate reductase: CWU_00915.
* Propanoate <=> Propanoyl phosphate. ATP + Propanoate <=> ADP + Propanoyl phosphate (R01353, EC 2.7.2.1). Catalysed by acetate kinase: CWU_01135.
* myo-Inositol 4-phosphate <=> myo-Inositol. myo-Inositol 4-phosphate + H2O <=> myo-Inositol + Orthophosphate (R01186, EC 3.1.3.25). Catalysed by myo-inositol-1(or 4)-monophosphatase: CWU_01860.
* Cardiolipin <=> Phosphatidylglycerol. 2 Phosphatidylglycerol <=> Cardiolipin + Glycerol (R07390, EC 2.7.8.-). Catalysed by cardiolipin synthase A/B: cls (CWU_01785).
* D-Glucose 6-phosphate <=> D-Fructose 6-phosphate (R00771, EC 5.3.1.9). Catalysed by glucose-6-phosphate isomerase: pgi.
* Cys-Gly <=> Glycine + L-Cysteine. Cys-Gly + H2O <=> L-Cysteine + Glycine (R00899, EC 3.4.11.1). Catalysed by leucyl aminopeptidase: CWU_02400.
* R-S-Cysteinylglycine <=> S-Substituted L-cysteine. R-S-Cysteinylglycine + H2O <=> S-Substituted L-cysteine + Glycine (R04951, EC 3.4.11.1). Catalysed by leucyl aminopeptidase: CWU_02400.
* Acyl-[acyl-carrier protein] <=> trans-2,3-Dehydroacyl-[acyl-carrier protein]. Acyl-[acyl-carrier protein] + NADP+ <=> trans-2,3-Dehydroacyl-[acyl-carrier protein] + NADPH + H+ (R01404, EC 1.3.1.10). Catalysed by enoyl-[acyl-carrier protein] reductase I: CWU_01735.
* (R)-S-Lactoylglutathione <=> (R)-Lactate. (R)-S-Lactoylglutathione + H2O <=> Glutathione + (R)-Lactate (R01736, EC 3.1.2.6). Catalysed by hydroxyacylglutathione hydrolase: CWU_01625.
* D-Mannitol 1-phosphate <=> D-Fructose 6-phosphate. D-Mannitol 1-phosphate + NAD+ <=> D-Fructose 6-phosphate + NADH + H+ (R00758, EC 1.1.1.17). Catalysed by mannitol-1-phosphate 5-dehydrogenase: CWU_03675.
* Nicotinamide-beta-riboside <=> Nicotinamide. Nicotinamide-beta-riboside + Orthophosphate <=> Nicotinamide + alpha-D-Ribose 1-phosphate (R02294, EC 2.4.2.1). Catalysed by purine-nucleoside phosphorylase: deoD.
* Nicotinamide D-ribonucleotide <=> NAD+. ATP + Nicotinamide D-ribonucleotide <=> Diphosphate + NAD+ (R00137, EC 2.7.7.18). Catalysed by nicotinate-nucleotide adenylyltransferase: CWU_02915.
* Deoxyuridine <=> Uracil. Deoxyuridine + Orthophosphate <=> Uracil + 2-Deoxy-D-ribose 1-phosphate (R02484, EC 2.4.2.1). Catalysed by purine-nucleoside phosphorylase: deoD.
* beta-D-Fructose 6-phosphate <=> alpha-D-Glucose 6-phosphate. alpha-D-Glucose 6-phosphate <=> beta-D-Fructose 6-phosphate (R02740, EC 5.3.1.9). Catalysed by glucose-6-phosphate isomerase: pgi.
* 3-Oxoacyl-[acyl-carrier protein] <=> (3R)-3-Hydroxyacyl-[acyl-carrier protein]. (3R)-3-Hydroxyacyl-[acyl-carrier protein] + NADP+ <=> 3-Oxoacyl-[acyl-carrier protein] + NADPH + H+ (R02767, EC 1.1.1.100). Catalysed by 3-oxoacyl-[acyl-carrier protein] reductase: CWU_02285.
* (3R)-3-Hydroxyacyl-[acyl-carrier protein] <=> trans-2,3-Dehydroacyl-[acyl-carrier protein]. (3R)-3-Hydroxyacyl-[acyl-carrier protein] <=> trans-2,3-Dehydroacyl-[acyl-carrier protein] + H2O (R10208, EC 4.2.1.59). Catalysed by 3-hydroxyacyl-[acyl-carrier-protein] dehydratase: fabZ.
* UDP-N-acetylmuramoyl-L-alanine <=> UDP-N-acetylmuramoyl-L-alanyl-D-glutamate. ATP + UDP-N-acetylmuramoyl-L-alanine + D-Glutamate <=> ADP + Orthophosphate + UDP-N-acetylmuramoyl-L-alanyl-D-glutamate (R02783, EC 6.3.2.9). Catalysed by UDP-N-acetylmuramoylalanine--D-glutamate ligase: murD (CWU_01410).
* UDPMurNAc(oyl-L-Ala-D-gamma-Glu-L-Lys-D-Ala-D-Ala) <=> MurAc(oyl-L-Ala-D-gamma-Glu-L-Lys-D-Ala-D-Ala)-diphospho-undecaprenol. UDPMurNAc(oyl-L-Ala-D-gamma-Glu-L-Lys-D-Ala-D-Ala) + di-trans,poly-cis-Undecaprenyl phosphate <=> UMP + MurAc(oyl-L-Ala-D-gamma-Glu-L-Lys-D-Ala-D-Ala)-diphospho-undecaprenol (R05629, EC 2.7.8.13). Catalysed by phospho-N-acetylmuramoyl-pentapeptide-transferase: mraY.
* MurAc(oyl-L-Ala-D-gamma-Glu-L-Lys-D-Ala-D-Ala)-diphospho-undecaprenol <=> Undecaprenyl-diphospho-N-acetylmuramoyl-(N-acetylglucosamine)-L-alanyl-gamma-D-glutamyl-L-lysyl-D-alanyl-D-alanine. MurAc(oyl-L-Ala-D-gamma-Glu-L-Lys-D-Ala-D-Ala)-diphospho-undecaprenol + UDP-N-acetyl-alpha-D-glucosamine <=> Undecaprenyl-diphospho-N-acetylmuramoyl-(N-acetylglucosamine)-L-alanyl-gamma-D-glutamyl-L-lysyl-D-alanyl-D-alanine + UDP (R05662, EC 2.4.1.227). Catalysed by UDP-N-acetylglucosamine--N-acetylmuramyl-(pentapeptide) pyrophosphoryl-undecaprenol N-acetylglucosamine transferase: murG.
* UDP-N-acetylmuramoyl-L-alanine <=> UDP-N-acetylmuramate. ATP + UDP-N-acetylmuramate + L-Alanine <=> ADP + Orthophosphate + UDP-N-acetylmuramoyl-L-alanine (R03193, EC 6.3.2.8). Catalysed by UDP-N-acetylmuramate--alanine ligase: CWU_01385.
* Selenohomocysteine <=> L-Selenomethionine. Selenohomocysteine + 5-Methyltetrahydropteroyltri-L-glutamate <=> L-Selenomethionine + Tetrahydropteroyltri-L-glutamate (R09365, EC 2.1.1.14). Catalysed by 5-methyltetrahydropteroyltriglutamate--homocysteine methyltransferase: CWU_00165.
* L-Selenomethionine <=> Selenomethionyl-tRNA(Met). ATP + L-Selenomethionine + tRNA(Met) <=> AMP + Diphosphate + Selenomethionyl-tRNA(Met) (R04773, EC 6.1.1.10). Catalysed by methionyl-tRNA synthetase: CWU_00680.
* gamma-L-Glutamyl-L-2-aminobutyrate <=> Ophthalmate. ATP + gamma-L-Glutamyl-L-2-aminobutyrate + Glycine <=> ADP + Orthophosphate + Ophthalmate (R10994, EC 6.3.2.3). Catalysed by glutathione synthase: CWU_03545.
* Acyl-[acyl-carrier protein] + Malonyl-[acyl-carrier protein] <=> 3-Oxoacyl-[acyl-carrier protein] + CO2 + Acyl-carrier protein (R02768, EC 2.3.1.41). Catalysed by 3-oxoacyl-[acyl-carrier-protein] synthase I: CWU_00560.

## Other genes on the map
* CWU_00010: F0F1 ATP synthase subunit A [K02108]
* CWU_00020: F0F1 ATP synthase subunit B [K02109]
* CWU_00015: F0F1 ATP synthase subunit C [K02110]
* CWU_00030: F0F1 ATP synthase subunit alpha [K02111; EC 7.1.2.2, 7.2.2.1]
* CWU_00040: F0F1 ATP synthase subunit beta [K02112; EC 7.1.2.2, 7.2.2.1]
* CWU_00025: F0F1 ATP synthase subunit delta [K02113]
* atpC (CWU_00045): F0F1 ATP synthase subunit epsilon [K02114]
* CWU_00035: F0F1 ATP synthase subunit gamma [K02115]
* CWU_03080: cytochrome O ubiquinol oxidase subunit III [K02299]
* CWU_03075: cytochrome O ubiquinol oxidase subunit IV [K02300]
* CWU_01290: penicillin-binding protein 1b [K05365; EC 2.4.99.28, 3.4.16.4]

The pathway described above: Metabolic pathways - Buchnera aphidicola JF98 (Acyrthosiphon pisum)
KEGG pathway baw01100

## Modules complete in this genome
* Cysteine biosynthesis, serine => cysteine (M00021)
* PRPP biosynthesis, ribose-5P => PRPP (M00005)
* F-type ATPase, prokaryotes and chloroplasts (M00157)
* Fatty acid biosynthesis, elongation (M00083)
* UDP-GlcNAc biosynthesis, prokaryotes, Fru-6P => UDP-GlcNAc (M00909)
